Base excision repair - Campylobacter jejuni 4031
KEGG pathway cjx03410
Organism: Campylobacter jejuni 4031 (Prokaryotes > Bacteria > Campylobacterota > Campylobacter)
Derived from the reference map by orthology, which does not show that the pathway is active here.
Only part of this genome's gene assignments is listed here.
Class: Genetic Information Processing > Replication and repair

Base excision repair (BER) is the predominant DNA damage repair pathway for the processing of small base lesions, derived from oxidation and alkylation damages. BER is normally defined as DNA repair initiated by lesion-specific DNA glycosylases and completed by either of the two sub-pathways: short-patch BER where only one nucleotide is replaced and long-patch BER where 2-13 nucleotides are replaced. Each sub-pathway of BER relies on the formation of protein complexes that assemble at the site of the DNA lesion and facilitate repair in a coordinated fashion. This process of complex formation appears to provide an increase in specificity and efficiency to the BER pathway, thereby facilitating the maintenance of genome integrity by preventing the accumulation of highly toxic repair intermediates.

Genes
  BN867_02300: Exodeoxyribonuclease III [K01142; EC 3.1.11.2]
  BN867_05950: DNA ligase [K01972; EC 6.5.1.2]
  BN867_15890: A/G-specific adenine glycosylase [K03575; EC 3.2.2.31]
  BN867_00770: Uracil-DNA glycosylase, family 1 [K03648; EC 3.2.2.27]
  BN867_06040: Endonuclease III [K10773; EC 3.2.2.-, 4.2.99.18]
  BN867_09550: DNA polymerase, bacteriophage-type [K21929; EC 3.2.2.27]
